AGORA2 Escherichia coli STEC C165 02: Glutamate metabolism
Organism: Escherichia coli STEC C165 02
10 reactions and 15 genes.

reaction | equation | compartment | EC | gene rule | PMID
glutamate racemase | D-Glutamate <=> L-glutamate | cytosol | 5.1.1.3 | 754085.3.4790.peg | -
4-aminobutyrate transaminase | 4-Aminobutanoate + 2-Oxoglutarate <=> L-glutamate + Succinic semialdehyde | cytosol | 2.6.1.19 | BD21_RS17200 or BD21_RS09950 | -
L-Alanine Transaminase | 2-Oxoglutarate + L-alanine <=> L-glutamate + Pyruvate | cytosol | 2.6.1.2 | 754085.3.2968.peg | -
Glutamine Synthetase | ATP + L-glutamate + Ammonium => ADP + L-glutamine + H+ + phosphate | cytosol | 6.3.1.2 | 754085.3.4638_18.peg | -
glutaminase | L-glutamine + H2O => L-glutamate + Ammonium | cytosol | 1.4.1.13, 1.4.7.1, 3.5.1.2, 3.5.1.38, 4.3.3.6, 6.3.4.2, 6.3.5.2, 6.3.5.4, 6.3.5.5 | 754085.3.2092.peg or 754085.3.984.peg | -
Glutamate Decarboxylase | L-glutamate + H+ => 4-Aminobutanoate + CO2 | cytosol | 4.1.1.15 | BD21_RS10675 or BD21_RS22175 | -
L-Glutamate:NADP+ oxidoreductase (transaminating) | 2 L-glutamate + NADP+ <=> 2-Oxoglutarate + L-glutamine + H+ + NADPH | cytosol | 1.4.1.13 | (BD21_RS16970 or BD21_RS20475) and BD21_RS20470 | -
glutamate synthase (NADH2) | 2-Oxoglutarate + L-glutamine + H+ + NADH => 2 L-glutamate + NAD+ | cytosol | 1.4.1.13 | 754085.3.3967_1.peg or 754085.3.3968_2.peg | -
1-pyrroline-5-carboxylate dehydrogenase | 1-Pyrroline-5-carboxylate + 2 H2O + NAD+ => L-glutamate + H+ + NADH | cytosol | 1.5.1.12 | BD21_RS08460 | -
1-pyrroline-5-carboxylate dehydrogenase | L-Glutamate 5-semialdehyde + H2O + NAD+ => L-glutamate + 2 H+ + NADH | cytosol | 1.5.1.12 | BD21_RS08460 | -